Pathway: Selenocompound metabolism - Zobellella sp. An-6
KEGG pathway zon00450
Organism: Zobellella sp. An-6 (Prokaryotes > Bacteria > other Gammaproteobacteria > Aeromonadales)
Genes are placed on KEGG's reference pathway by orthology. The organism may not use every step.
Only part of this genome's gene assignments is listed here.
Class: Metabolism > Metabolism of other amino acids

Reactions:
* Selenate => Adenylyl selenate. ATP + Selenate <=> Diphosphate + Adenylyl selenate (R04929, EC 2.7.7.4). Catalysed by sulfate adenylyltransferase subunit 2: cysD (ACT7DK_08685).
